One subsystem of 273121.8 (emmamglass/PATHGENN), a genome-scale metabolic model of Wolinella succinogenes DSM 1740: 6 reactions and 6 genes.
The model file names no subsystems; reactions are grouped by the subsystem or pathway that their identifiers have in BiGG, VMH, KEGG or MetaCyc, so a group may be only a fragment of its pathway.
Identifiers like wsu:WS1290 are KEGG genes, often of other species, which seem to stand in for this genome's matching genes.

1. Undecaprenyl-diphosphate phosphohydrolase, EC 3.6.1.27
   Bactoprenyl diphosphate + H2O → Phosphate + 2 H+ + Undecaprenylphosphate  (cytosol)
   Genes: wsu:WS1290

2. Udpmurac(Oyl-L-Ala-D-Gamma-Glu-L-Lys-D-Ala-D-Ala):Undecaprenyl-Phosphate Phospho-N-Acetylmuramoyl-Pentapeptide-Transferase, EC 2.7.8.13
   UDPMurAc(oyl-L-Ala-D-gamma-Glu-L-Lys-D-Ala-D-Ala) + Undecaprenylphosphate ⇌ MurAc(oyl-L-Ala-D-gamma-Glu-L-Lys-D-Ala-D-Ala)-diphospho- undecaprenol + UMP  (cytosol)
   Genes: wsu:WS2038

3. Udp-N-Acetylmuramoyl-L-Alanyl-Gamma-D-Glutamyl-Meso-2,6-Diaminopimeloyl-D-Alanyl-D-Alanine:Undecaprenyl-Phosphate Phospho-N-Acetylmuramoyl-Pentapeptide-Transferase, EC 2.7.8.13
   UDP-N-acetylmuramoyl-L-alanyl-D-glutamyl-6-carboxy-L-lysyl-D-alanyl- D-alanine + Undecaprenylphosphate ⇌ UMP + Undecaprenyl-diphospho-N-acetylmuramoyl-L-alanyl-D-glutamyl-meso-2-6-diaminopimeloyl-D-alanyl-D-alanine  (cytosol)
   Genes: wsu:WS2038

4. Udp-N-Acetyl-D-Glucosamine:Undecaprenyl-Diphospho-N-Acetylmuramoyl-L-Alanyl-Gamma-D-Glutamyl-Meso-2,6-Diaminopimeloyl-D-Alanyl-D-Alanine 4-Beta-N-Acetylglucosaminlytransferase, EC 2.4.1.227
   Undecaprenyl-diphospho-N-acetylmuramoyl-L-alanyl-D-glutamyl-meso-2-6-diaminopimeloyl-D-alanyl-D-alanine + UDP-N-acetylglucosamine ⇌ Undecaprenyl-diphospho-N-acetylmuramoyl--N-acetylglucosamine-L-ala-D-glu-meso-2-6-diaminopimeloyl-D-ala-D-ala + UDP  (cytosol)
   Genes: wsu:WS0323

5. Udp-N-Acetyl-D-Glucosamine:N-Acetyl-Alpha-D-Muramyl(Oyl-L-Ala-Gamma-D-Glu-L-Lys-D-Ala-D-Ala)-Diphosphoundecaprenol 4-Beta-N-Acetylglucosaminlytransferase, EC 2.4.1.227
   MurAc(oyl-L-Ala-D-gamma-Glu-L-Lys-D-Ala-D-Ala)-diphospho- undecaprenol + UDP-N-acetylglucosamine ⇌ Undecaprenyl-diphospho-N-acetylmuramoyl-(N-acetylglucosamine)-L-alanyl-gamma-D-glutamyl-L-lysyl-D-alanyl-D-alanine + UDP  (cytosol)
   Genes: wsu:WS0323

6. Udp-N-Acetylmuramoyl-L-Alanyl-D-Glutamyl-L-Lysine:Alanyl-D-Alanine Ligase (Adp-Forming), EC 6.3.2.10
   UDP-N-acetylmuramoyl-L-alanyl-D-glutamyl-L-lysine + ATP + Ala-Ala ⇌ UDP-N-acetylmuramoyl-L-alanyl-D-glutamyl-L-lysyl-D-alanyl-D-alanine + ADP + Phosphate + H+  (cytosol)
   Genes: hmo:HM1_1592 or net:Neut_0908 or wsu:WS0436

Genes: wsu:WS1290, wsu:WS0323, wsu:WS2038, hmo:HM1_1592, net:Neut_0908, wsu:WS0436

Subsystem: Peptidoglycan biosynthesis